One subsystem of finalNodulatedPlantAPR21 (diCenzo-Lab/011_2023_Soybean_FBA), a genome-scale metabolic model of an organism or community that the file does not name: 3 reactions and 3 genes.
The model file names no subsystems; reactions are grouped by the subsystem or pathway that their identifiers have in BiGG, VMH, KEGG or MetaCyc, so a group may be only a fragment of its pathway.

1. Bacteroid_ATP1ter
   <=> Bacteroid_adp + Bacteroid_atp  (cytosol)
   Genes: Bacteroid_blr4119

2. Bacteroid_ADK1
   Bacteroid_amp + Bacteroid_atp => 2 Bacteroid_adp  (cytosol)
   Genes: Bacteroid_bll5379

3. Bacteroid_ATPMR
   Bacteroid_atp + Bacteroid_h2o => Bacteroid_adp + Bacteroid_h + Bacteroid_pi  (cytosol)
   Genes: Bacteroid_bll0673

Subsystem: bja00230